One subsystem of iFF708 (Sophlechim/Modelagem-in-silico-de-plataformas-microbianas-em-escala-gen-mica), a genome-scale metabolic model of Saccharomyces cerevisiae S288C: 52 reactions and 28 genes.

- acetyl-CoA_C23H38N7O17P3S + spermidine_C7H19N3 -> coenzyme A_C21H36N7O16P3S + N1-acetylspermidine_C9H21N3O in the cytosol. Diamine transaminase (EC 2.6.1.29), no gene assigned.
- oxygen + N1-acetylspermidine_C9H21N3O -> hydrogen peroxide_H2O2 + N-acetylputrescine_C6H14N2O + 3-aminopropanal_C3H7NO in the cytosol. Polyamine oxidase (EC 1.5.3.11), no gene assigned.
- 2 hydrogen peroxide_H2O2 -> oxygen in the cytosol. Peroxisomal catalase A (EC 1.11.1.6), encoded by CTA1 [YDR256C].
- 2 hydrogen peroxide_H2O2 -> oxygen in the cytosol. Catalase T (EC 1.11.1.6), encoded by CTT1 [YGR088W].
- N-acetylputrescine_C6H14N2O + oxygen -> hydrogen peroxide_H2O2 + 3-aminopropanal_C3H7NO + 4-aminobutanal_C4H9NO in the cytosol. Polyamine oxidase (EC 1.5.3.11), no gene assigned.
- acetaldehyde_C2H4O + NADP(+)_C21H28N7O17P3 -> acetate_C2H4O2 + NADPH_C21H30N7O17P3 in the mitochondrion. Aldehyde dehydrogenase 5, mitochondrial (EC 1.2.1.3), encoded by ALD5 [YER073W].
- acetyl-CoA_C23H38N7O17P3S + spermine_C10H26N4 -> N1-acetylspermine_C12H28N4O + coenzyme A_C21H36N7O16P3S in the cytosol. Diamine transaminase (EC 2.6.1.29), no gene assigned.
- N1-acetylspermine_C12H28N4O + oxygen -> hydrogen peroxide_H2O2 + N1-acetylspermidine_C9H21N3O + 3-aminopropanal_C3H7NO in the cytosol. Polyamine oxidase (EC 1.5.3.11), no gene assigned.
- D-erythrose 4-phosphate_C4H9O7P + phosphoenolpyruvate_C3H5O6P -> phosphate_H3O4P + 2-dehydro-3-deoxy-D-arabino-heptonate 7-phosphate_C7H13O10P in the cytosol. Phospho-2-keto-3-deoxyheptonate aldolase (EC 2.5.1.54), encoded by ARO3 [YDR035W].
- 2-dehydro-3-deoxy-D-arabino-heptonate 7-phosphate_C7H13O10P -> phosphate_H3O4P + 3-dehydroquinate_C7H10O6 in the cytosol. 3-dehydroquinate synthase (EC 4.2.3.4), encoded by ARO1 [YDR127W].
- 3-dehydroquinate_C7H10O6 -> 3-dehydroshikimate_C7H8O5 in the cytosol. 3-dehydroquinate dehydratase (EC 4.2.1.10), encoded by ARO1 [YDR127W].
- NADPH_C21H30N7O17P3 + 3-dehydroshikimate_C7H8O5 -> NADP(+)_C21H28N7O17P3 + shikimate_C7H10O5 in the cytosol. Shikimate dehydrogenase (EC 1.1.1.25), encoded by ARO1 [YDR127W].
- NADP(+)_C21H28N7O17P3 + prephenate_C10H10O6 -> NADPH_C21H30N7O17P3 + 3-(4-hydroxyphenyl)pyruvate_C9H8O4 + CO2_CO2 in the cytosol. Prephenate dehydrogenase [NADP+] (EC 1.3.1.13), encoded by TYR1 [YBR166C].
- NADPH_C21H30N7O17P3 + L-kynurenine_C10H12N2O3 + oxygen -> NADP(+)_C21H28N7O17P3 + 3-hydroxykynurenine_C10H12N2O4 in the cytosol. Kynurenine 3-monooxygenase (EC 1.14.13.9), encoded by BNA4 [YBL098W].
- 3-hydroxykynurenine_C10H12N2O4 -> 3-hydroxyanthranilate_C7H7NO3 + L-alanine_C3H7NO2 in the cytosol. Kynureninase (EC 3.7.1.3), encoded by BNA5 [YLR231C].
- 3-hydroxyanthranilate_C7H7NO3 + oxygen -> 2-amino-3-carboxymuconate semialdehyde_C7H7NO5 in the cytosol. 3-hydroxyanthranilate 3,4-dioxygenase (EC 1.13.11.6), encoded by BNA1 [YJR025C].
- 2-amino-3-carboxymuconate semialdehyde_C7H7NO5 -> 2-aminomuconic 6-semialdehyde_C6H7NO3 + CO2_CO2 in the cytosol. Picolinic acid decarboxylase (EC 4.1.1.45), no gene assigned.
- NAD(+)_C21H27N7O14P2 + 2-aminomuconic 6-semialdehyde_C6H7NO3 -> 2-aminomuconate_C6H7NO4 + NADH_C21H29N7O14P2 in the cytosol. Hypothetical enzyme (EC 1.2.1.32), no gene assigned.
- NADPH_C21H30N7O17P3 + 2-aminomuconate_C6H7NO4 -> NADP(+)_C21H28N7O17P3 + 2-oxoadipate_C6H8O5 + NH3_H3N in the cytosol. Hypothetical enzyme (EC 1.5.1.-), no gene assigned.
- acetaldehyde_C2H4O + NADP(+)_C21H28N7O17P3 -> NADPH_C21H30N7O17P3 + acetate_C2H4O2 in the cytosol. Magnesium-activated aldehyde dehydrogenase, cytosolic (EC 1.2.1.3), encoded by ALD6 [YPL061W].
- L-glutamate_C5H9NO4 + 3-(4-hydroxyphenyl)pyruvate_C9H8O4 <-> L-tyrosine_C9H11NO3 + 2-oxoglutarate_C5H6O5 in the cytosol. Aspartate aminotransferase, cytoplasmic (EC 2.6.1.1), encoded by AAT2 [YLR027C].
- L-glutamate_C5H9NO4 + 3-(4-hydroxyphenyl)pyruvate_C9H8O4 <-> L-tyrosine_C9H11NO3 + 2-oxoglutarate_C5H6O5 in the cytosol. Aspartate aminotransferase, mitochondrial (EC 2.6.1.1), encoded by AAT1 [YKL106W].
- L-glutamate_C5H9NO4 + phenylpyruvate_C9H8O3 <-> L-phenylalanine_C9H11NO2 + 2-oxoglutarate_C5H6O5 in the cytosol. Aromatic amino acid aminotransferase 2 (EC 2.6.1.-), encoded by ARO9 [YHR137W].
- L-glutamate_C5H9NO4 + 3-(4-hydroxyphenyl)pyruvate_C9H8O4 -> L-tyrosine_C9H11NO3 + 2-oxoglutarate_C5H6O5 in the cytosol. Aromatic amino acid aminotransferase 2 (EC 2.6.1.-), encoded by ARO9 [YHR137W].
- oxygen + 3-(4-hydroxyphenyl)pyruvate_C9H8O4 -> homogentisate_C8H8O4 + CO2_CO2 in the cytosol. 4-hydroxyphenylpyruvate dioxygenase (EC 1.3.11.27), no gene assigned.
- homogentisate_C8H8O4 + oxygen -> 4-maleylacetoacetate_C8H8O6 in the cytosol. Homogentisate 1,2-dioxygenase (EC 1.13.11.5), no gene assigned.
- 4-maleylacetoacetate_C8H8O6 -> 4-fumarylacetoacetate_C8H8O6 in the cytosol. Maleyl-acetoacetate isomerase (EC 5.2.1.2), no gene assigned.
- 4-fumarylacetoacetate_C8H8O6 -> fumarate_C4H4O4 + acetoacetate_C4H6O3 in the cytosol. Fumarylacetoacetase (EC 3.7.1.2), no gene assigned.
- L-glutamate_C5H9NO4 + 3-(4-hydroxyphenyl)pyruvate_C9H8O4 -> L-tyrosine_C9H11NO3 + 2-oxoglutarate_C5H6O5 in the cytosol. Aromatic amino acid aminotransferase 1 (EC 2.6.1.-), encoded by ARO8 [YGL202W].
- ATP_C10H16N5O13P3 + shikimate_C7H10O5 -> ADP_C10H15N5O10P2 + shikimate 3-phosphate_C7H11O8P in the cytosol. Shikimate kinase (EC 2.7.1.71), encoded by ARO1 [YDR127W].
- phosphoenolpyruvate_C3H5O6P + shikimate 3-phosphate_C7H11O8P -> 5-O-(1-carboxyvinyl)-3-phosphoshikimate_C10H13O10P + phosphate_H3O4P in the cytosol. 3-phosphoshikimate 1-carboxyvinyltransferase (EC 2.5.1.19), encoded by ARO1 [YDR127W].
- 5-O-(1-carboxyvinyl)-3-phosphoshikimate_C10H13O10P -> phosphate_H3O4P + chorismate_C10H10O6 in the cytosol. Chorismate synthase (EC 4.2.3.5), encoded by ARO2 [YGL148W].
- chorismate_C10H10O6 + L-glutamine_C5H10N2O3 -> L-glutamate_C5H9NO4 + pyruvate_C3H4O3 + anthranilate_C7H7NO2 in the cytosol. Glutamine amidotransferase (EC 4.1.3.27), encoded by TRP3 [YKL211C].
- 5-phospho-alpha-D-ribose 1-diphosphate_C5H13O14P3 + anthranilate_C7H7NO2 -> N-(5-phospho-D-ribosyl)anthranilate_C12H16NO9P + diphosphate_H4O7P2 in the cytosol. Anthranilate phosphoribosyltransferase (EC 2.4.2.18), encoded by TRP4 [YDR354W].
- N-(5-phospho-D-ribosyl)anthranilate_C12H16NO9P -> 1-(2-carboxyphenylamino)-1-deoxy-D-ribulose 5-phosphate_C12H16NO9P in the cytosol. N-(5'-phosphoribosyl)anthranilate isomerase (EC 5.3.1.24), encoded by TRP1 [YDR007W].
- 1-(2-carboxyphenylamino)-1-deoxy-D-ribulose 5-phosphate_C12H16NO9P -> 1-(indol-3-yl)glycerol 3-phosphate_C11H14NO6P + CO2_CO2 in the cytosol. Indole-3-glycerol phosphate synthase (EC 4.1.1.48), encoded by TRP3 [YKL211C].
- L-serine_C3H7NO3 + 1-(indol-3-yl)glycerol 3-phosphate_C11H14NO6P -> D-glyceraldehyde 3-phosphate_C3H7O6P + L-tryptophan_C11H12N2O2 in the cytosol. Tryptophan synthase (EC 4.2.1.20), encoded by TRP5 [YGL026C].
- oxygen + L-tryptophan_C11H12N2O2 -> L-formylkynurenine_C11H12N2O4 in the cytosol. Indoleamine 2,3-dioxygenase family protein (EC 1.13.11.-), encoded by BNA2 [YJR078W].
- L-formylkynurenine_C11H12N2O4 -> formate_CH2O2 + L-kynurenine_C10H12N2O3 in the cytosol. Kynurenine formamidase (EC 3.5.1.9), no gene assigned.
- L-kynurenine_C10H12N2O3 -> L-alanine_C3H7NO2 + anthranilate_C7H7NO2 in the cytosol. Kynureninase (EC 3.7.1.3), encoded by BNA5 [YLR231C].
- chorismate_C10H10O6 -> 4-hydroxybenzoate_C7H6O3 + pyruvate_C3H4O3 in the cytosol. Anthranilate synthase component 2, encoded by TRP3 [YKL211C].
- chorismate_C10H10O6 -> prephenate_C10H10O6 in the cytosol. Chorismate mutase (EC 5.4.99.5), encoded by ARO7 [YPR060C].
- prephenate_C10H10O6 + NAD(+)_C21H27N7O14P2 -> NADH_C21H29N7O14P2 + 3-(4-hydroxyphenyl)pyruvate_C9H8O4 + CO2_CO2 in the cytosol. Prephanate dehydrogenase (EC 1.3.1.12), no gene assigned.
- prephenate_C10H10O6 -> phenylpyruvate_C9H8O3 + CO2_CO2 in the cytosol. Prephenate dehydratase (EC 4.2.1.51), encoded by PHA2 [YNL316C].
- chorismate_C10H10O6 + L-glutamine_C5H10N2O3 -> L-glutamate_C5H9NO4 + pyruvate_C3H4O3 + anthranilate_C7H7NO2 in the cytosol. Anthranilate synthase component 1 (EC 4.1.3.27), encoded by TRP2 [YER090W].
- D-erythrose 4-phosphate_C4H9O7P + phosphoenolpyruvate_C3H5O6P -> phosphate_H3O4P + 2-dehydro-3-deoxy-D-arabino-heptonate 7-phosphate_C7H13O10P in the cytosol. Phospho-2-keto-3-deoxyheptonate aldolase (EC 2.5.1.54), encoded by ARO4 [YBR249C].
- acetaldehyde_C2H4O + NAD(+)_C21H27N7O14P2 -> NADH_C21H29N7O14P2 + acetate_C2H4O2 in the cytosol. Aldehyde dehydrogenase [NAD(P)+] 1 (EC 1.2.1.5), encoded by ALD2 [YMR170C].
- acetaldehyde_C2H4O + NAD(+)_C21H27N7O14P2 -> NADH_C21H29N7O14P2 + acetate_C2H4O2 in the cytosol. Aldehyde dehydrogenase [NAD(P)+] 2 (EC 1.2.1.5), encoded by ALD3 [YMR169C].
- 2-phenylacetamide_C8H9NO -> NH3_H3N + phenylacetic acid_C8H8O2 in the cytosol. Probable amidase (EC 3.5.1.4), encoded by AMD2 [YDR242W].
- indole-3-acetamide_C10H10N2O -> indole-3-acetate_C10H9NO2 + NH3_H3N in the cytosol. Probable amidase (EC 3.5.1.4), encoded by AMD2 [YDR242W].
- acetaldehyde_C2H4O + NAD(+)_C21H27N7O14P2 -> acetate_C2H4O2 + NADH_C21H29N7O14P2 in the mitochondrion. Potassium-activated aldehyde dehydrogenase, mitochondrial (EC 1.2.1.3), encoded by ALD4 [YOR374W].
- acetaldehyde_C2H4O + NADP(+)_C21H28N7O17P3 -> acetate_C2H4O2 + NADPH_C21H30N7O17P3 in the mitochondrion. Potassium-activated aldehyde dehydrogenase, mitochondrial (EC 1.2.1.3), encoded by ALD4 [YOR374W].

Subsystem: Phenylalanine, tyrosine, and tryptophan biosynthesis (aromatic amino acids)